1019.50 (emmamglass/Bacterial_Pathogens_GENRE_Database): genome-scale metabolic model of Capnocytophaga sputigena
File 1019.50.sbml in the GitHub repository emmamglass/Bacterial_Pathogens_GENRE_Database.

The model has 1038 reactions, 1084 metabolites and 805 genes. Metabolites by compartment: cytosol 1037, extracellular 47.
The model file names no subsystems; reactions are grouped by the subsystem or pathway that their identifiers have in BiGG, VMH, KEGG or MetaCyc, so a group may be only a fragment of its pathway.

Subsystems (reactions, genes):
- Reactions with no subsystem: 120, 148
- Purine metabolism: 79, 87
- Pyrimidine metabolism: 64, 72
- Exchange and demand reactions: 48, 0
- Fatty acid biosynthesis: 45, 28
- Transport: 45, 0
- Porphyrin and chlorophyll metabolism: 24, 29
- Amino sugar and nucleotide sugar metabolism: 23, 33
- Glycolysis / Gluconeogenesis: 23, 26
- Glycerophospholipid metabolism: 23, 14
- Cysteine and methionine metabolism: 22, 25
- Glycine, serine and threonine metabolism: 22, 22
- Ubiquinone and other terpenoid-quinone biosynthesis: 21, 23
- Aminoacyl-tRNA biosynthesis: 19, 23
- Phenylalanine, tyrosine and tryptophan biosynthesis: 18, 22
- Folate biosynthesis: 16, 10
- Starch and sucrose metabolism: 16, 29
- Valine, leucine and isoleucine degradation: 15, 10
- One carbon pool by folate: 14, 12
- Pentose phosphate pathway: 14, 13
- Nicotinate and nicotinamide metabolism: 14, 15
- Alanine, aspartate and glutamate metabolism: 14, 19
- Lipopolysaccharide biosynthesis: 13, 18
- Arginine and proline metabolism: 13, 16
- Citrate cycle (TCA cycle): 12, 16
- Galactose metabolism: 12, 19
- Riboflavin metabolism: 11, 14
- Terpenoid backbone biosynthesis: 11, 9
- Phenylalanine metabolism: 11, 13
- Fructose and mannose metabolism: 10, 14
- Pantothenate and CoA biosynthesis: 10, 9
- Lysine biosynthesis: 9, 12
- Vitamin B6 metabolism: 9, 5
- Glycerolipid metabolism: 8, 13
- Selenocompound metabolism: 8, 22
- Nitrogen metabolism: 8, 13
- Pyruvate metabolism: 8, 12
- Peptidoglycan biosynthesis: 7, 15
- Biosynthesis of type II polyketide backbone: 7, 1
- Glutathione metabolism: 7, 9
- Thiamine metabolism: 7, 7
- Drug metabolism - other enzymes: 6, 6
- Carotenoid biosynthesis: 6, 1
- Chlorocyclohexane and chlorobenzene degradation: 6, 3
- Sphingolipid metabolism: 5, 11
- Limonene and pinene degradation: 5, 2
- Biotin metabolism: 5, 4
- Streptomycin biosynthesis: 5, 7
- Methane metabolism: 5, 7
- Glyoxylate and dicarboxylate metabolism: 4, 6
- D-Glutamine and D-glutamate metabolism: 4, 5
- Lysine degradation: 4, 3
- Toluene degradation: 4, 3
- Inositol phosphate metabolism: 4, 3
- Pentose and glucuronate interconversions: 3, 3
- Histidine metabolism: 3, 4
- Monoterpenoid biosynthesis: 3, 1
- Tryptophan metabolism: 3, 4
- Ether lipid metabolism: 3, 2
- Propanoate metabolism: 3, 4
- Taurine and hypotaurine metabolism: 3, 5
- Sulfur metabolism: 3, 4
- Cyanoamino acid metabolism: 3, 6
- Nitrotoluene degradation: 3, 4
- Arachidonic acid metabolism: 3, 2
- molybdenum cofactor biosynthesis: 2, 6
- D-Alanine metabolism: 2, 3
- beta-Alanine metabolism: 2, 2
- Fluorobenzoate degradation: 2, 2
- Aminobenzoate degradation: 2, 3
- Phenylpropanoid biosynthesis: 2, 5
- Biosynthesis of ansamycins: 2, 3
- Carbon fixation in photosynthetic organisms: 2, 4
- Lipoic acid metabolism: 2, 2
- Tyrosine metabolism: 2, 3
- Benzoate degradation: 2, 2
- Biosynthesis of type II polyketide products: 2, 1
- alpha-Linolenic acid metabolism: 2, 1
- yersiniabactin biosynthesis: 2, 0
- lupanine biosynthesis: 2, 0
- Glycosphingolipid biosynthesis - ganglio series: 1, 8
- N-Glycan biosynthesis: 1, 4
- C5-Branched dibasic acid metabolism: 1, 2
- Tetracycline biosynthesis: 1, 1
- pyruvate fermentation to acetate and lactate I: 1, 5
- superpathway of cytosolic glycolysis (plants), pyruvate dehydrogenase and TCA cycle: 1, 5
- Kdo transfer to lipid IVA III (Chlamydia): 1, 2
- Retinol metabolism: 1, 2
- Fatty Acid Degradation: 1, 2
- fatty acid beta-oxidation II (peroxisome): 1, 2
- Biosynthesis of unsaturated fatty acids: 1, 3
- lactose degradation II: 1, 7
- Phosphonate and phosphinate metabolism: 1, 1
- superpathway of seleno-compound metabolism: 1, 2
- Styrene degradation: 1, 2
- Chloroalkane and chloroalkene degradation: 1, 2
- Butanoate metabolism: 1, 1
- superpathway of (Kdo)2-lipid A biosynthesis: 1, 1
- Ascorbate and aldarate metabolism: 1, 1
- Caprolactam degradation: 1, 1
- cyanate degradation: 1, 1
- Geraniol degradation: 1, 1
- Synthesis and degradation of ketone bodies: 1, 1
- enterobacterial common antigen biosynthesis: 1, 2
- Zeatin biosynthesis: 1, 1
- Penicillin and cephalosporin biosynthesis: 1, 1
- Polyketide sugar unit biosynthesis: 1, 1
- Linoleic acid metabolism: 1, 1
- superpathway of chorismate metabolism: 1, 0
- L-proline biosynthesis II (from arginine): 1, 0
- reactive oxygen species degradation: 1, 0
- lovastatin biosynthesis: 1, 0

Biomass reaction Biomass Reaction: 0.4 Protein biosynthesis + 0.15 RNA transcription + 0.05 DNA replication + 0.05 Lipid + 0.2 Cofactor Pool + 20 H2O + 20 ATP => Biomass + 20 ADP + 20 Phosphate